553199.9 (emmamglass/PATHGENN): Chloroalkane and chloroalkene degradation
Organism: Cutibacterium acnes SK137
3 reactions and 7 genes.
The model file names no subsystems; reactions are grouped by the subsystem or pathway that their identifiers have in BiGG, VMH, KEGG or MetaCyc, so a group may be only a fragment of its pathway.
Gene identifiers with a prefix, such as lbi:LEPBI_I3293, appear to be sequence matches in KEGG and can belong to other species.

reaction | equation | compartment | EC | gene rule | PMID
cis-3-Chloro-2-propene-1-ol:NAD+ oxidoreductase | cis-3-Chloro-2-propene-1-ol + NAD <=> cis-3-Chloroallyl aldehyde + NADH + H+ | cytosol | 1.1.1.1 | lbi:LEPBI_I3293 or reh:H16_B1699 or pac:PPA0539 or bul:BW21_1944 or wei:EQG49_11970 or msg:MSMEI_6651 | -
rxn06890 | H2O + cis-3-Chloroallyl aldehyde => cis-3-Chloroacrylic acid + 3 H+ | cytosol | 1.2.1.3 | sld:T261_0279 | -
Chloroacetaldehyde:NAD+ oxidoreductase | 2-Chloroethanal + H2O + NAD <=> Chloroacetic acid + NADH + 2 H+ | cytosol | 1.2.1.-, 1.2.1.3 | sld:T261_0279 | -

Genes: lbi:LEPBI_I3293, reh:H16_B1699, pac:PPA0539, bul:BW21_1944, wei:EQG49_11970, msg:MSMEI_6651, sld:T261_0279